AGORA2 Blautia torques ERR1022304, a genome-scale metabolic model of Blautia torques ERR1022304: subsystems with one or two reactions

Aminobenzoate degradation
1. 4-Nitrophenyl phosphate phosphohydrolase (4NTPPH2), EC 3.1.3.1, 3.1.3.2, 3.1.3.41
   4-nitrophenyl phosphate(2-) + H2O -> H+ + phosphate + 4-Hydroxynitrobenzene, p-Nitrophenol  (cytosol)
   Genes: ERR1022304.contigs.RAST.CDS.2511

Fatty acid oxidation
1. Acetyl Coenzyme A Acp Transacylase (ACOATA), EC 2.3.1.38
   acyl carrier protein + Acetyl-CoA <-> Acetyl-ACP + CoA  (cytosol)
   Genes: ERR1022304.contigs.RAST.CDS.1175 and ERR1022304.contigs.RAST.CDS.1180
2. Malonyl Coenzyme A-Acp Transacylase (MCOATA), EC 2.3.1.85
   acyl carrier protein + Malonyl-CoA <-> CoA + Malonyl-[acyl-carrier protein]  (cytosol)
   Genes: ERR1022304.contigs.RAST.CDS.1177

Beta-alanine metabolism
1. Aspartate 1-Decarboxylase (ASP1DC), EC 4.1.1.11, 4.1.1.15
   L-aspartate + H+ -> beta-alanine + CO2  (cytosol)
   Genes: ERR1022304.contigs.RAST.CDS.1482

Biotin metabolism
1. biotin-carboxyl-carrier-protein:carbon-dioxide ligase (ADP-forming) (BTNCLi)
   Holocarboxylase (biotin covalent bound to Lys residue of apoC) + ATP + Bicarbonate -> ADP + Carboxybiotin-carboxyl-carrier protein + H+ + phosphate  (cytosol)
   Genes: unknown gene and ERR1022304.contigs.RAST.CDS.1172 and ERR1022304.contigs.RAST.CDS.1510 and ERR1022304.contigs.RAST.CDS.1174

Benzoate degradation
1. 4-carboxymuconolactone decarboxylase (CMLDC), EC 4.1.1.44
   2-Carboxy-2,5-dihydro-5-oxofuran-2-acetate + H+ -> 5-Oxo-4,5-dihydrofuran-2-acetate + CO2  (cytosol)
   Genes: ERR1022304.contigs.RAST.CDS.2441

tRNA Charging
1. glutamyl-tRNA reductase (GLUTRR), EC 1.2.1.70
   L-Glutamyl-tRNA(Glu) + H+ + NADPH -> L-Glutamate 1-semialdehyde + NADP+ + tRNA (Glu)  (cytosol)
2. Glutamyl-tRNA synthetase (GLUTRS), EC 6.1.1.17
   ATP + L-glutamate + tRNA (Glu) -> AMP + L-Glutamyl-tRNA(Glu) + Diphosphate  (cytosol)
   Genes: ERR1022304.contigs.RAST.CDS.1409

Tetrahydrobiopterin metabolism
1. GTP Cyclohydrolase I (GTPCI), EC 3.5.4.16
   GTP + H2O -> 7,8-dihydroneopterin 3-triphosphate(4-) + Formate + H+  (cytosol)
   Genes: ERR1022304.contigs.RAST.CDS.2016

Miscellaneous
1. Carboxylic Acid Dissociation (H2CO3D), EC 4.2.1.1
   CO2 + H2O <-> H+ + Bicarbonate  (cytosol)

Inositol phosphate metabolism
1. inositol 2 dehydrogenase (INS2D), EC 1.1.1.18
   myo-inositol + NAD+ -> 2-Inosose + H+ + NADH  (cytosol)
   Genes: ERR1022304.contigs.RAST.CDS.1554

Squalene and cholesterol synthesis
1. Isopentenyl-Diphosphate D-Isomerase (IPDDI), EC 5.3.3.2
   Isopentenyl diphosphate <-> Dimethylallyl diphosphate  (cytosol)
   Genes: ERR1022304.contigs.RAST.CDS.1944

Oxidative phosphorylation
1. Inorganic Diphosphatase (PPA), EC 3.6.1.1
   H2O + Diphosphate -> H+ + 2 phosphate  (cytosol)
   Genes: ERR1022304.contigs.RAST.CDS.2196 or ERR1022304.contigs.RAST.CDS.1208

Selenoamino acid metabolism
1. Selenophosphate Synthase (SELNPS), EC 2.7.9.3
   ATP + H2O + Selenide -> AMP + phosphate + Selenophosphate  (cytosol)
   Genes: ERR1022304.contigs.RAST.CDS.1162

ROS detoxification
1. hydrogen peroxide reductase (thioredoxin) (THIORDXi), EC 1.11.1.7
   Hydrogen peroxide + Reduced thioredoxin -> 2 H2O + Oxidized thioredoxin  (cytosol)
   Genes: ERR1022304.contigs.RAST.CDS.2468

Sulfur metabolism
1. Thioredoxin reductase (EC 1.8.1.9) (TRDRr)
   H+ + NADPH + Oxidized thioredoxin <-> NADP+ + Reduced thioredoxin  (cytosol)
   Genes: ERR1022304.contigs.RAST.CDS.1948 or ERR1022304.contigs.RAST.CDS.1039